A KEGG organism pathway
Organism: Azotobacter vinelandii CA6 (Prokaryotes > Bacteria > other Gammaproteobacteria > Azotobacter)
Derived from the reference map by orthology, which does not show that the pathway is active here.

[Reaction sequence 1]
1. D-Erythrose 4-phosphate <=> 4-Phospho-D-erythronate. D-Erythrose 4-phosphate + NAD+ + H2O <=> 4-Phospho-D-erythronate + NADH + H+ (R01825, EC 1.2.1.72). Catalysed by D-erythrose 4-phosphate dehydrogenase: epd (AvCA6_05580).
2. 4-Phospho-D-erythronate <=> 2-Oxo-3-hydroxy-4-phosphobutanoate. 4-Phospho-D-erythronate + NAD+ <=> 2-Oxo-3-hydroxy-4-phosphobutanoate + NADH + H+ (R04210, EC 1.1.1.290). Catalysed by erythronate-4-phosphate dehydrogenase: AvCA6_29870.
3. 2-Oxo-3-hydroxy-4-phosphobutanoate <=> O-Phospho-4-hydroxy-L-threonine. O-Phospho-4-hydroxy-L-threonine + 2-Oxoglutarate <=> 2-Oxo-3-hydroxy-4-phosphobutanoate + L-Glutamate (R05085, EC 2.6.1.52). Catalysed by phosphoserine aminotransferase: serC (AvCA6_15820).
4. O-Phospho-4-hydroxy-L-threonine => 2-Amino-3-oxo-4-phosphonooxybutyrate. O-Phospho-4-hydroxy-L-threonine + NAD+ <=> 2-Amino-3-oxo-4-phosphonooxybutyrate + NADH + H+ (R05681, EC 1.1.1.262). Catalysed by 4-hydroxythreonine-4-phosphate dehydrogenase: pdxA (AvCA6_46820).
5. 2-Amino-3-oxo-4-phosphonooxybutyrate => 3-Amino-2-oxopropyl phosphate. 2-Amino-3-oxo-4-phosphonooxybutyrate <=> 3-Amino-2-oxopropyl phosphate + CO2 (R07406, EC 1.1.1.262). Catalysed by 4-hydroxythreonine-4-phosphate dehydrogenase: pdxA.
6. 3-Amino-2-oxopropyl phosphate => Pyridoxine phosphate. 3-Amino-2-oxopropyl phosphate + 1-Deoxy-D-xylulose 5-phosphate <=> Pyridoxine phosphate + Orthophosphate + 2 H2O (R05838, EC 2.6.99.2). Catalysed by pyridoxine 5-phosphate synthase: pdxJ (AvCA6_13830).
7. Pyridoxine phosphate => Pyridoxal phosphate. Pyridoxine phosphate + Oxygen <=> Hydrogen peroxide + Pyridoxal phosphate (R00278, EC 1.4.3.5). Catalysed by pyridoxamine 5'-phosphate oxidase: pdxH2 (AvCA6_19500).

[Further reactions]
O-Phospho-4-hydroxy-L-threonine => 4-Hydroxy-L-threonine. O-Phospho-4-hydroxy-L-threonine + H2O <=> 4-Hydroxy-L-threonine + Orthophosphate (R05086, EC 4.2.3.1). Catalysed by threonine synthase: thrC (AvCA6_39480).
Pyridoxine <=> Pyridoxal. Pyridoxine + Oxygen <=> Pyridoxal + Hydrogen peroxide (R01711, EC 1.4.3.5). Catalysed by pyridoxamine 5'-phosphate oxidase: pdxH2.
Pyridoxamine phosphate => Pyridoxal phosphate. Pyridoxamine phosphate + H2O + Oxygen <=> Pyridoxal phosphate + Ammonia + Hydrogen peroxide (R00277, EC 1.4.3.5). Catalysed by pyridoxamine 5'-phosphate oxidase: pdxH2.
Pyridoxamine <=> Pyridoxal. Pyridoxamine + H2O + Oxygen <=> Pyridoxal + Ammonia + Hydrogen peroxide (R01710, EC 1.4.3.5). Catalysed by pyridoxamine 5'-phosphate oxidase: pdxH2.

Name of this pathway: Vitamin B6 metabolism - Azotobacter vinelandii CA6
KEGG pathway avd00750
Class: Metabolism > Metabolism of cofactors and vitamins

[Modules complete in this genome]
Pyridoxal phosphate biosynthesis, erythrose-4P => pyridoxal-P (M00124)
